Ascorbate and aldarate metabolism in Escherichia coli 101 1
Subsystem of AGORA2 Escherichia coli 101 1, a genome-scale metabolic model of Escherichia coli 101 1, version 2.01. It holds 7 reactions and 10 genes.

- 2-Dehydro-3-deoxy-L-pentonate => 2,5-Dioxopentanoate + H2O in the cytosol. 2-Dehydro-3-deoxy-L-arabinonate hydro-lyase (EC 4.2.1.43), encoded by WP_000048190.1 or EC1011_RS02405.
- L-ascorbate-6-phosphate + H2O => 3-keto-L-gulonate-6-phosphate + H+ in the cytosol. L-ascorbate 6-phosphate lactonase (EC 3.1.1.-), encoded by EC1011_RS21090.
- D-Galactarate => 5-Dehydro-4-deoxy-D-glucarate + H2O in the cytosol. galactarate dehydratase (EC 4.2.1.42), encoded by (EC1011_RS17245 or WP_001273763.1) or (WP_000699410.1 or EC1011_RS02330).
- 5-Dehydro-4-deoxy-D-glucarate => 2-Hydroxy-3-oxopropanoate + Pyruvate in the cytosol. 5-dehydro-4-deoxyglucarate aldolase (EC 4.1.2.20), encoded by EC1011_RS17230.
- 2-Hydroxy-3-oxopropanoate + Pyruvate <=> 2-Dehydro-3-deoxy-D-glucarate in the cytosol. 2-dehydro-3-deoxyglucarate aldolase (EC 4.1.2.20), encoded by EC1011_RS17230.
- D-glucarate(2-) => 5-Dehydro-4-deoxy-D-glucarate + H2O in the cytosol. glucarate dehydratase (EC 4.2.1.40), encoded by EC1011_RS21825 or WP_000098247.1.
- D-glucarate(2-) => 2-Dehydro-3-deoxy-D-glucarate + H2O in the cytosol. D-glucarate hydro-lyase (EC 4.2.1.40), encoded by EC1011_RS21825 or WP_000098247.1.